One subsystem of KpSC_pan_metabolic_model_v2 (lazzarigioele/paper_gempipe), a genome-scale metabolic model of Klebsiella pneumoniae subsp. pneumoniae MGH 78578: 11 reactions and 26 genes.
The model file names no subsystems; reactions are grouped by the subsystem or pathway that their identifiers have in BiGG, VMH, KEGG or MetaCyc, so a group may be only a fragment of its pathway.

1. Alanine racemase, EC 5.1.1.1
   L-Alanine ⇌ D-Alanine  (cytosol)
   Genes: alr [KPN_04440] or alr [KPN_02308] or Klebsiella_pneumoniae_INF201_05059

2. D-Amino acid dehydrogenase, EC 1.4.99.1
   D-Alanine + Flavin adenine dinucleotide oxidized + H2O → Flavin adenine dinucleotide reduced + Ammonium + Pyruvate  (cytosol)
   Genes: dadA [KPN_02309] or KPN_02172 or AH0360_C4PNMANXX_GTAGAGGA-AAGGAGTA_L006_04512

3. L-alanine transaminase, EC 2.6.1.2
   2-Oxoglutarate + L-Alanine ⇌ L-Glutamate + Pyruvate  (cytosol)
   Genes: KPN_02680 or KPN_02735

4. Aspartate transaminase, EC 2.6.1.1
   2-Oxoglutarate + L-Aspartate ⇌ L-Glutamate + Oxaloacetate  (cytosol)
   Genes: ybdL [KPN_00645] or aspC [KPN_00955] or 16703_7_36_05038 or Klebsiella_variicola_KSB1_8J_01660 or Klebsiella_variicola_KSB2_3A_04143 or 16870_8_59_04080

5. L-asparaginase, EC 3.5.1.38, 3.5.5.4, 3.5.1.1
   L-Asparagine + H2O → L-Aspartate + Ammonium  (periplasm)
   Genes: KPN_01165 or ansA [KPN_01203] or 16703_7_53_04698 or K_quasivariicola_08A119_03439 or Klebsiella_pneumoniae_INF334_04996

6. Aspartate racemase, EC 5.1.1.13
   D-Aspartate ⇌ L-Aspartate  (cytosol)
   Genes: KPN_03254 or 16870_8_36_00851 or Klebsiella_pneumoniae_INF078_05296

7. Asparagine synthase (glutamine-hydrolysing), EC 6.3.5.4
   L-Aspartate + ATP + L-Glutamine + H2O → AMP + L-Asparagine + L-Glutamate + H+ + Diphosphate  (cytosol)
   Genes: asnB [KPN_00695]

8. L-asparaginase, EC 3.5.1.38, 3.5.5.4, 3.5.1.1
   L-Asparagine + H2O → L-Aspartate + Ammonium  (cytosol)
   Genes: ansA [KPN_01203] or ybiK [KPN_00861]

9. Asparagine synthetase, EC 6.3.1.1, 6.3.5.4
   L-Aspartate + ATP + Ammonium → AMP + L-Asparagine + H+ + Diphosphate  (cytosol)
   Genes: asnA [KPN_04149]

10. L-aspartase, EC 4.3.1.1
   L-Aspartate → Fumarate + Ammonium  (cytosol)
   Genes: aspA [KPN_04529]

11. L-aspartate oxidase, EC 1.4.3.16, 1.4.3.2
   L-Aspartate + H2O + O2 → Hydrogen peroxide + Ammonium + Oxaloacetate  (cytosol)
   Genes: nadB [KPN_02899]

Subsystem: Alanine and Aspartate Metabolism